Streptomycin biosynthesis in Leptospira interrogans serovar Bataviae
Subsystem of 312175.13 (emmamglass/PATHGENN), a genome-scale metabolic model of Leptospira interrogans serovar Bataviae. It holds 6 reactions and 13 genes.
The model file names no subsystems; reactions are grouped by the subsystem or pathway that their identifiers have in BiGG, VMH, KEGG or MetaCyc, so a group may be only a fragment of its pathway.
The model names genes by KEGG entries, such as xyl:ET495_09035. These are probably homologs, not this organism's own genes.

- Glucose-1-phosphate + TTP <-> dTDPglucose + PPi in the cytosol. Dttp:Alpha-D-Glucose-1-Phosphate Thymidylyltransferase (EC 2.7.7.24), encoded by xyl:ET495_09035 or lil:LA_3802 or lil:LA_1662.
- dTDPglucose -> H2O + dTDP-4-oxo-6-deoxy-D-glucose in the cytosol. Dtdp-Glucose 4,6-Dehydratase (EC 4.2.1.46), encoded by aii:E4K63_02220 or lic:LIC_12124 or lil:LA_1606.
- dTDP-4-oxo-6-deoxy-D-glucose <-> dTDP-4-oxo-L-rhamnose in the cytosol. dTDP-4-dehydro-6-deoxy-D-glucose 3,5-epimerase (EC 5.1.3.13), encoded by magn:WV31_13035 or lil:LA_1659.
- NADPH + H+ + dTDP-4-oxo-L-rhamnose <-> dTDP-rhamnose + NADP in the cytosol. Dtdp-4-Dehydrorhamnose Reductase (EC 1.1.1.133), encoded by lis:LIL_12259.
- D-Glucose + ATP <-> ADP + H+ + D-glucose-6-phosphate in the cytosol. Hexokinase (EC 2.7.1.1, 2.7.1.2), encoded by lil:LA_1437.
- Inositol 3-phosphate + H2O -> Phosphate + L-Inositol in the cytosol. Myo-Inositol-1(Or 4)-Monophosphatase (EC 3.1.3.25), encoded by lis:LIL_11746 or lil:LA_0229 or lil:LA_0033.